# NAD Salvage (SMP0644816)

Organism: Fusobacterium russii ATCC 25533
Category: Metabolite Pathway / Metabolic
Propagated by homology from SMP0000850

## Description
NAD molecules have a relatively short half-life. NAD can be degraded by enzymes, and the degraded NAD molecule can be recouped by NAD salvage cycles. NAD salvage cycles can be used for recycling degraded NAD products such as nicotinamide and nicotinamide D-ribonucleotide. NAD salvage cycles can also be used for absorption of exogenous NAD+. NAD reacts spontaneously with water resulting in the release of hydrogen ion, AMP and beta-nicotinamide D-ribonucleotide. This enzyme can either interact spontaneously with water resulting in the release of D-ribofuranose 5-phosphate, hydrogen ion and Nacinamide. On the other hand beta-nicotinamide D-ribonucleotide can also react with water through NMN amidohydrolase resulting in ammonium, and Nicotinate beta-D-ribonucleotide. Also it can interact with water spontaneously resulting in the release of phosphate resulting in a Nicotinamide riboside. Niacinamide interacts with water through a nicotinamidase resulting in a release of ammonium and nicotinic acid. Nicotinic acid interacts with water and phosphoribosyl pyrophosphate through an ATP driven nicotinate phosphoribosyltransferase resulting in the release of ADP, pyrophosphate and phosphate and nicotinate beta-D-ribonucleotide. Nicotinamide riboside interacts with an ATP driven NadR DNA-binding transcriptional repressor and NMN adenylyltransferase (Escherichia coli) resulting in a ADP, hydrogen ion and beta-nicotinamide D-ribonucleotide. The latter interacts with ATP and hydrogen ions through NadR DNA-binding transcriptional repressor and NMN adenylyltransferase resulting in pyrophosphate and NAD. Nicotinate beta-D-ribonucleotide is adenylated through the interaction with ATP and a hydrogen ion through a nicotinate-mononucleotide adenylyltransferase resulting in pyrophosphate and Nicotinic acid adenine dinucleotide. Nicotinic acid adenine dinucleotide interacts with L-glutamine and water through an ATP driven NAD synthease, NH3-dependent resulting in AMP, pyrophosphate, hydrogen ion, L-glutamic acid and NAD.